One subsystem of AGORA2 Streptococcus mitis SK616, a genome-scale metabolic model of Streptococcus mitis SK616, version 2.01: 4 reactions and 7 genes.

1. Adenine Phosphoribosyltransferase, EC 2.4.2.7, 2.4.2.8
   Adenine + 5-Phospho-alpha-D-ribose 1-diphosphate => AMP + Diphosphate  (cytosol)
   Genes: HMPREF1045_RS06575 or KK076_RS07090
   Rhea 16612; KEGG R00190; MetaNetX MNXR95482

2. Guanine Phosphoribosyltransferase, EC 2.4.2.22, 2.4.2.7, 2.4.2.8
   Guanine + 5-Phospho-alpha-D-ribose 1-diphosphate => GMP + Diphosphate  (cytosol)
   Genes: HMPREF1045_RS11625
   Rhea 25427; KEGG R01229; MetaNetX MNXR100409

3. Hypoxanthine Phosphoribosyltransferase (Hypoxanthine), EC 2.4.2.8
   Hypoxanthine + 5-Phospho-alpha-D-ribose 1-diphosphate => IMP + Diphosphate  (cytosol)
   Genes: HMPREF1045_RS11625
   Rhea 17976; KEGG R01132; MetaNetX MNXR100752

4. uracil phosphoribosyltransferase, EC 2.4.2.9
   5-Phospho-alpha-D-ribose 1-diphosphate + uracil => Diphosphate + UMP  (cytosol)
   Genes: HMPREF1045_RS08870 and (upp or WP_001167197.1 or HMPREF1045_RS07665 or HMPREF1045_RS08870)
   KEGG R00966; MetaNetX MNXR105142

Genes: HMPREF1045_RS06575, KK076_RS07090, HMPREF1045_RS11625, HMPREF1045_RS08870, upp, WP_001167197.1, HMPREF1045_RS07665

Subsystem: Nucleotide salvage pathway